# Sulfur relay system - Helicobacter pylori v225d
KEGG pathway hpv04122
Organism: Helicobacter pylori v225d (Prokaryotes > Bacteria > Campylobacterota > Helicobacter)
Genes are placed on KEGG's reference pathway by orthology. The organism may not use every step.
Only part of this genome's gene assignments is listed here.
Class: Genetic Information Processing > Folding, sorting and degradation

Interactions and regulation (reference wiring, genes placed by orthology):
  nifS activates HPV225_p0001 [moeB].

Genes:
  HPV225_0017: argininosuccinate synthase [K00566; EC 2.8.1.13]
  trmU (HPV225_1370): tRNA (5-methylaminomethyl-2-thiouridylate)-methyltransferase [K00566; EC 2.8.1.13]
  HPV225_0814: molybdopterin converting factor, subunit 2 [K03635; EC 2.8.1.12]
  moaC (HPV225_0812): molybdenum cofactor biosynthesis protein C [K03637; EC 4.6.1.17]
  HPV225_0779: Probable molybdenum cofactor biosynthesis protein A [K03639; EC 4.1.99.22]
  HPV225_0813: molybdenum cofactor synthesis domain-containing protein [K03831; EC 2.7.7.75]
  nifS (HPV225_0237): cysteine desulfurase, NifS family [K04487; EC 2.8.1.7]
  HPV225_p0001: Hypothetical protein [K21029; EC 2.7.7.80]
